B_producta (DriesClose/Validation-PaRMMoSaHN): long chain fatty acid ester synthesis (engineered)
Organism: an organism or community that the file does not name
34 reactions and 4 genes.

1. pyruvate:thiamin diphosphate acetaldehydetransferase (decarboxylating) (rxn00011_c0), EC 2.2.1.6, 4.1.3.18
   H+ + Pyruvate + TPP → CO2 + 2-Hydroxyethyl-ThPP  (cytosol)
   Genes: OCPOBL_03995 or OCPOBL_27655
   KEGG R00014; MetaNetX MNXR102428

2. Butanoate:CoA ligase (AMP-forming) (rxn00873_c0), EC 6.2.1.2, 6.2.1.3
   ATP + CoA + Butyrate → PPi + H+ + AMP + Butyryl-CoA  (cytosol)
   Genes: OCPOBL_06055 or OCPOBL_27065
   KEGG R01176; MetaNetX MNXR106852

3. Palmitate:CoA ligase (AMP-forming) (rxn00947_c0), EC 6.2.1.2, 6.2.1.3
   ATP + CoA + Palmitate → PPi + H+ + AMP + Palmitoyl-CoA  (cytosol)
   Genes: OCPOBL_06055 or OCPOBL_27065
   KEGG R01280; MetaNetX MNXR99153

4. FACOAL140(ISO) (rxn05247_c0), EC 6.2.1.2, 6.2.1.3
   ATP + CoA + fa1 → PPi + AMP + fa1coa  (cytosol)
   Genes: OCPOBL_06055 or OCPOBL_27065

5. FACOAL150(anteiso) (rxn05248_c0), EC 6.2.1.2, 6.2.1.3
   ATP + CoA + fa4 → PPi + AMP + fa4coa  (cytosol)
   Genes: OCPOBL_06055 or OCPOBL_27065

6. FACOAL150(ISO) (rxn05249_c0), EC 6.2.1.2, 6.2.1.3
   ATP + CoA + fa3 → PPi + AMP + fa3coa  (cytosol)
   Genes: OCPOBL_06055 or OCPOBL_27065

7. FACOAL160(ISO) (rxn05250_c0), EC 6.2.1.2, 6.2.1.3
   ATP + CoA + fa6 → PPi + AMP + fa6coa  (cytosol)
   Genes: OCPOBL_06055 or OCPOBL_27065

8. FACOAL170(anteiso) (rxn05251_c0), EC 6.2.1.2, 6.2.1.3
   ATP + CoA + fa12 → PPi + AMP + fa12coa  (cytosol)
   Genes: OCPOBL_06055 or OCPOBL_27065

9. FACOAL170(ISO) (rxn05252_c0), EC 6.2.1.2, 6.2.1.3
   ATP + CoA + fa11 → PPi + AMP + fa11coa  (cytosol)
   Genes: OCPOBL_06055 or OCPOBL_27065

10. acyl-coenzyme A ligase (rxn05736_c0), EC 6.2.1.2, 6.2.1.3
   ATP + CoA + Myristic acid → PPi + H+ + AMP + Myristoyl-CoA  (cytosol)
   Genes: OCPOBL_06055 or OCPOBL_27065

11. fatty-acid-CoA ligase (decanoate transport via vectoral Co-A coupling) (rxn08448_c0), EC 6.2.1.2, 6.2.1.3
   ATP [cytosol] + CoA [cytosol] + H+ [extracellular space] + Decanoate [extracellular space] → PPi [cytosol] + 2 H+ [cytosol] + AMP [cytosol] + Decanoyl-CoA [cytosol]
   Genes: OCPOBL_06055 or OCPOBL_27065

12. fatty-acid-CoA ligase (dodecanoate transport via vectoral Co-A coupling) (rxn08449_c0), EC 6.2.1.2, 6.2.1.3
   ATP [cytosol] + CoA [cytosol] + H+ [extracellular space] + ddca [extracellular space] → PPi [cytosol] + 2 H+ [cytosol] + AMP [cytosol] + Lauroyl-CoA [cytosol]
   Genes: OCPOBL_06055 or OCPOBL_27065

13. fatty-acid-CoA ligase (tetradecanoate transport via vectoral Co-A coupling) (rxn08450_c0), EC 6.2.1.2, 6.2.1.3
   ATP [cytosol] + CoA [cytosol] + H+ [extracellular space] + Myristic acid [extracellular space] → PPi [cytosol] + 2 H+ [cytosol] + AMP [cytosol] + Myristoyl-CoA [cytosol]
   Genes: OCPOBL_06055 or OCPOBL_27065

14. fatty-acid-CoA ligase (tetradecenoate transport via vectoral Co-A coupling) (rxn08451_c0), EC 6.2.1.2, 6.2.1.3
   ATP [cytosol] + CoA [cytosol] + H+ [extracellular space] + tetradecenoate [extracellular space] → PPi [cytosol] + H+ [cytosol] + AMP [cytosol] + Tetradecenoyl-CoA [cytosol]
   Genes: OCPOBL_06055 or OCPOBL_27065

15. fatty-acid-CoA ligase (hexadecanoate transport via vectoral Co-A coupling) (rxn08452_c0), EC 6.2.1.2, 6.2.1.3
   ATP [cytosol] + CoA [cytosol] + H+ [extracellular space] + Palmitate [extracellular space] → PPi [cytosol] + 2 H+ [cytosol] + AMP [cytosol] + Palmitoyl-CoA [cytosol]
   Genes: OCPOBL_06055 or OCPOBL_27065

16. fatty-acid-CoA ligase (hexadecenoate transport via vectoral Co-A coupling) (rxn08453_c0), EC 6.2.1.2, 6.2.1.3
   ATP [cytosol] + CoA [cytosol] + H+ [extracellular space] + hexadecenoate [extracellular space] → PPi [cytosol] + H+ [cytosol] + AMP [cytosol] + Hexadecenoyl-CoA [cytosol]
   Genes: OCPOBL_06055 or OCPOBL_27065

17. fatty-acid-CoA ligase (octadecanoate transport via vectoral Co-A coupling) (rxn08454_c0), EC 6.2.1.2, 6.2.1.3
   ATP [cytosol] + CoA [cytosol] + H+ [extracellular space] + ocdca [extracellular space] → PPi [cytosol] + 2 H+ [cytosol] + AMP [cytosol] + strcoa [cytosol]
   Genes: OCPOBL_06055 or OCPOBL_27065

18. fatty-acid-CoA ligase (octadecenoate transport via vectoral Co-A coupling) (rxn08455_c0), EC 6.2.1.2, 6.2.1.3
   ATP [cytosol] + CoA [cytosol] + H+ [extracellular space] + octadecenoate [extracellular space] → PPi [cytosol] + H+ [cytosol] + AMP [cytosol] + Octadecenoyl-CoA [cytosol]
   Genes: OCPOBL_06055 or OCPOBL_27065

19. fatty-acid-CoA ligase (hexanoate transport via vectoral Co-A coupling) (rxn08456_c0), EC 6.2.1.2, 6.2.1.3
   ATP [cytosol] + CoA [cytosol] + H+ [extracellular space] + Hexanoate [extracellular space] → PPi [cytosol] + 2 H+ [cytosol] + AMP [cytosol] + Hexanoyl-CoA [cytosol]
   Genes: OCPOBL_06055 or OCPOBL_27065

20. fatty-acid-CoA ligase (octanoate transport via vectoral Co-A coupling) (rxn08457_c0), EC 6.2.1.2, 6.2.1.3
   ATP [cytosol] + CoA [cytosol] + H+ [extracellular space] + octanoate [extracellular space] → PPi [cytosol] + 2 H+ [cytosol] + AMP [cytosol] + Octanoyl-CoA [cytosol]
   Genes: OCPOBL_06055 or OCPOBL_27065

21. octanoyl-CoA ligase (rxn09444_c0), EC 6.2.1.2, 6.2.1.3
   ATP + CoA + octanoate → PPi + H+ + AMP + Octanoyl-CoA  (cytosol)
   Genes: OCPOBL_06055 or OCPOBL_27065
   MetaNetX MNXR99205

22. fatty-acid--CoA ligase (octadecynoate) (rxn09447_c0), EC 6.2.1.2, 6.2.1.3
   ATP + CoA + octadecynoate → PPi + AMP + Octadecynoyl-CoA  (cytosol)
   Genes: OCPOBL_06055 or OCPOBL_27065

23. acyl-coenzyme A ligase (rxn09449_c0), EC 6.2.1.2, 6.2.1.3
   ATP + CoA + ocdca → PPi + H+ + AMP + strcoa  (cytosol)
   Genes: OCPOBL_06055 or OCPOBL_27065
   MetaNetX MNXR99164

24. acyl-coenzyme A ligase (rxn09452_c0), EC 6.2.1.2, 6.2.1.3
   ATP + CoA + ddca → PPi + H+ + AMP + Lauroyl-CoA  (cytosol)
   Genes: OCPOBL_06055 or OCPOBL_27065
   MetaNetX MNXR120051

25. fatty-acid--CoA ligase (decanoate), peroxisomal (rxn09453_c0), EC 6.2.1.2, 6.2.1.3
   ATP + CoA + Decanoate → PPi + H+ + AMP + Decanoyl-CoA  (cytosol)
   Genes: OCPOBL_06055 or OCPOBL_27065
   MetaNetX MNXR118203

26. fatty-acid--CoA ligase (Iso-C16:1) (rxn10019_c0), EC 6.2.1.2, 6.2.1.3
   ATP + CoA + Fatty acid (Iso-C16:1) ⇌ PPi + H+ + AMP + Iso-C16:1 CoA  (cytosol)
   Genes: OCPOBL_06055 or OCPOBL_27065

27. fatty-acid--CoA ligase (anteiso-C17:1) (rxn10020_c0), EC 6.2.1.2, 6.2.1.3
   ATP + CoA + Fatty acid (Anteiso-C17:1) ⇌ PPi + H+ + AMP + Anteiso-C17:1 CoA  (cytosol)
   Genes: OCPOBL_06055 or OCPOBL_27065

28. fatty-acid--CoA ligase (Iso-C17:1) (rxn10021_c0), EC 6.2.1.2, 6.2.1.3
   ATP + CoA + Fatty acid (Iso-C17:1) ⇌ PPi + H+ + AMP + Iso-C17:1 CoA  (cytosol)
   Genes: OCPOBL_06055 or OCPOBL_27065

29. fatty-acid--CoA ligase (Iso-C14:0) (rxn10404_c0), EC 6.2.1.2, 6.2.1.3
   ATP + CoA + fa1 → PPi + AMP + Iso-C14:0 CoA  (cytosol)
   Genes: OCPOBL_06055 or OCPOBL_27065

30. fatty-acid--CoA ligase (anteiso-C15:0) (rxn10405_c0), EC 6.2.1.2, 6.2.1.3
   ATP + CoA + fa4 → PPi + AMP + Anteiso-C15:0 CoA  (cytosol)
   Genes: OCPOBL_06055 or OCPOBL_27065

31. fatty-acid--CoA ligase (Iso-C15:0) (rxn10406_c0), EC 6.2.1.2, 6.2.1.3
   ATP + CoA + fa3 → PPi + AMP + Iso-C15:0 CoA  (cytosol)
   Genes: OCPOBL_06055 or OCPOBL_27065

32. fatty-acid--CoA ligase (Iso-C16:0) (rxn10407_c0), EC 6.2.1.2, 6.2.1.3
   ATP + CoA + fa6 → PPi + AMP + Iso-C16:0 CoA  (cytosol)
   Genes: OCPOBL_06055 or OCPOBL_27065

33. fatty-acid--CoA ligase (Iso-C17:0) (rxn10409_c0), EC 6.2.1.2, 6.2.1.3
   ATP + CoA + fa11 → PPi + AMP + Iso-C17:0 CoA  (cytosol)
   Genes: OCPOBL_06055 or OCPOBL_27065

34. acyl coa transferase (c18:1(c9)) (rxn12282_c0), EC 6.2.1.2, 6.2.1.3
   ATP + CoA + Oleate → PPi + H+ + AMP + cis-octadec-9-enoyl-coa  (cytosol)
   Genes: OCPOBL_06055 or OCPOBL_27065
   MetaNetX MNXR122919